One subsystem of Generated from BioCyc Pathway/Genome Database (SystemsBioinformatics/pub-data), a genome-scale metabolic model of Pseudomonas putida KT2440: 4 reactions and 6 genes.
The model file names no subsystems; reactions are grouped by the subsystem or pathway that their identifiers have in BiGG, VMH, KEGG or MetaCyc, so a group may be only a fragment of its pathway.

1. dUTP nucleotidohydrolase, EC 3.6.1.9, 3.6.1.23
   dUTP + H2O <-> dUMP + diphosphate + H+  (CCO-CYTOSOL)
   Genes: (PP_5286) or (PP_5100) or (PP_1657)
   Note: BIOCYC: DUTP-PYROP-RXN

2. CDPREDUCT-RXN, EC 1.17.4.1
   dCDP + an oxidized thioredoxin + H2O <-> CDP + a reduced thioredoxin  (CCO-CYTOSOL)
   Genes: (PP_1177) or (PP_1179)
   Note: BIOCYC: CDPREDUCT-RXN

3. UDPREDUCT-RXN, EC 1.17.4.1
   UDP + a reduced thioredoxin -> dUDP + an oxidized thioredoxin + H2O  (CCO-CYTOSOL)
   Genes: (PP_1177) or (PP_1179)
   Note: BIOCYC: UDPREDUCT-RXN

4. ATP:nucleoside-diphosphate phosphatransferase, EC 2.7.4.6
   dUDP + ATP <-> dUTP + ADP  (CCO-CYTOSOL)
   Genes: PP_0849
   Note: BIOCYC: DUDPKIN-RXN

Subsystem: pyrimidine deoxyribonucleotides de novo biosynthesis III